One subsystem of P. pastoris model iMT1026 v3 (Ampholyt/ppa-yli-comparison), a genome-scale metabolic model of Komagataella phaffii GS115: 6 reactions and 4 genes.

- H2O + N-Acetylornithine => Acetate + Ornithine in the cytosol. acetylornithine deacetylase (EC 3.5.1.14), encoded by PAS_chr1-1_0129. Closed in the default model.
- 4-Hydroxy-2-oxoglutarate => Pyruvate + Glyoxylate in the cytosol. 2-dehydro-3-deoxy-phosphogluconate aldolase (EC 4.1.3.16), no gene assigned.
- 2 H+ + NADH + 1-Pyrroline-5-carboxylate => NAD+ + L-Proline in the cytosol. pyrroline-5-carboxylate reductase (m) (EC 1.5.1.2), encoded by PAS_chr4_0398.
- 2-Oxoglutarate + Oxygen + L-Proline <=> CO2 + Succinate + trans-4-Hydroxy-L-proline in the cytosol. L-Proline,2-oxoglutarate:oxygen oxidoreductase (4-hydroxylating) (ER) (EC 1.14.11.2), no gene assigned.
- H2O + NAD+ + L-Glutamate 5-semialdehyde <=> 2 H+ + NADH + L-Glutamate in the mitochondria. puta3 (EC 1.5.1.12), encoded by PAS_chr2-1_0853 or PAS_chr4_0254.
- L-Glutamate 5-semialdehyde <=> H2O + H+ + 1-Pyrroline-5-carboxylate in the mitochondria. L-glutamate 5-semialdehyde dehydratase (spontaneous), no gene assigned.

Subsystem: Arginine and proline metabolism